Pathway: Biosynthesis of various plant secondary metabolites - Pseudoalteromonas sp. SD03
KEGG pathway pssd00999
Organism: Pseudoalteromonas sp. SD03 (Prokaryotes > Bacteria > other Gammaproteobacteria > Pseudoalteromonas)
Projected from a reference pathway through KEGG orthologs, so not all of it need apply to this organism.
Only part of this genome's gene assignments is listed here.
Class: Metabolism > Biosynthesis of other secondary metabolites

Reactions
* L-Methionine => S-Adenosyl-L-methionine. Orthophosphate + Diphosphate + S-Adenosyl-L-methionine <=> ATP + L-Methionine + H2O (R00177, EC 2.5.1.6). Catalysed by S-adenosylmethionine synthetase: metK (ABZP26_12625).
